Butanoate metabolism in Mycobacterium canettii CIPT 140070017
Subsystem of Path2Models BMID000000142339, a genome-scale metabolic model of Mycobacterium canettii CIPT 140070017. It holds 16 reactions and 62 genes.
The model assigns no subsystems; reactions are grouped by the KEGG pathway of their KEGG reaction, so a group may be only a fragment of its pathway. Arrows are two-way because the pipeline did not curate directions.

1. (S)-3-Hydroxybutanoyl-CoA hydro-lyase, EC 4.2.1.-, 4.2.1.116, 4.2.1.17, 4.2.1.55
   H2O + crotonoyl-CoA(4-) <=> (S)-3-hydroxybutanoyl-CoA(4-)  (intracellular)
   Genes: BN45_100006 or BN45_100045 or BN45_10244 or BN45_10504 or BN45_10724 or BN45_10769 or BN45_10771 or BN45_110135 or BN45_20151 or BN45_20198 or BN45_20280 or BN45_30109 or BN45_30110 or BN45_30192 or BN45_30193 or BN45_30570 or BN45_50207 or BN45_50869 or BN45_51058 or BN45_60020 or BN45_70013

2. (S)-3-Hydroxybutanoyl-CoA:NAD+ oxidoreductase, EC 1.1.1.157, 1.1.1.211, 1.1.1.35
   H(+) + NADH(2-) + acetoacetyl-CoA(4-) <=> (S)-3-hydroxybutanoyl-CoA(4-) + NAD(+)  (intracellular)
   Genes: BN45_20151 or BN45_10517 or BN45_40195

3. (S)-3-Hydroxybutanoyl-CoA 3-epimerase, EC 5.1.2.3
   (R)-3-hydroxybutanoyl-CoA(4-) <=> (S)-3-hydroxybutanoyl-CoA(4-)  (intracellular)
   Genes: BN45_20151

4. (S)-3-Hydroxybutanoyl-CoA:NADP+ oxidoreductase, EC 1.1.1.157, 1.1.1.35
   H(+) + acetoacetyl-CoA(4-) + NADPH <=> (S)-3-hydroxybutanoyl-CoA(4-) + NADP(+)  (intracellular)
   Genes: BN45_10517 or BN45_40195 or BN45_20151

5. Succinate-semialdehyde:NADP+ oxidoreductase, EC 1.2.1.16, 1.2.1.79
   2 H(+) + succinate(2-) + NADPH <=> 4-oxobutanoate + H2O + NADP(+)  (intracellular)
   Genes: BN45_10257 or BN45_40222

6. Succinate-semialdehyde:NAD+ oxidoreductase, EC 1.2.1.16, 1.2.1.24
   2 H(+) + NADH(2-) + succinate(2-) <=> 4-oxobutanoate + H2O + NAD(+)  (intracellular)
   Genes: BN45_10257 or BN45_40222

7. butanal:NAD+ oxidoreductase (CoA-acylating), EC 1.2.1.10, 1.2.1.57
   H(+) + NADH(2-) + butanoyl-CoA <=> butanal + CoA + NAD(+)  (intracellular)
   Genes: BN45_100030

8. 4-aminobutanoate:2-oxoglutarate aminotransferase, EC 2.6.1.19
   4-oxobutanoate + L-glutamate <=> 4-aminobutanoate + 2-oxoglutarate  (intracellular)
   Genes: BN45_50980

9. L-glutamate 1-carboxy-lyase (4-aminobutanoate-forming), EC 4.1.1.15, 4.1.1.19
   H(+) + L-glutamate <=> CO(2) + 4-aminobutanoate  (intracellular)
   Genes: BN45_70088

10. 4-aminobutyrate transaminase (pyruvate dependent), EC 2.6.1.-, 2.6.1.96
   4-oxobutanoate + L-alanine zwitterion <=> 4-aminobutanoate + pyruvate  (intracellular)
   Genes: BN45_50980

11. pyruvate:pyruvate acetaldehydetransferase (decarboxylating), EC 2.2.1.6, 4.1.3.18
   H(+) + 2 pyruvate <=> CO(2) + 2-acetyllactate  (intracellular)
   Genes: BN45_50083 or BN45_51425 or BN45_51426 or BN45_70128 or BN45_90004

12. pyruvate:ferredoxin 2-oxidoreductase (CoA-acetylating), EC 1.2.7.-, 1.2.7.1
   H(+) + CO(2) + reduced ferredoxin + acetyl-CoA(4-) <=> CoA + oxidized ferredoxin + pyruvate  (intracellular)
   Genes: BN45_10511 or BN45_20064 or BN45_20131 or BN45_50573 or BN45_50878 or BN45_50879 or BN45_50880 or BN45_60341

13. Acetyl-CoA:formate C-acetyltransferase, EC 1.97.1.4, 2.3.1.54
   CoA + pyruvate <=> acetyl-CoA(4-) + formate  (intracellular)
   Genes: BN45_10511 or BN45_20064 or BN45_20131 or BN45_50573 or BN45_50878 or BN45_50879 or BN45_50880 or BN45_60341

14. Acetyl-CoA:acetyl-CoA C-acetyltransferase, EC 2.3.1.16, 2.3.1.9
   CoA + acetoacetyl-CoA(4-) <=> 2 acetyl-CoA(4-)  (intracellular)
   Genes: BN45_100014 or BN45_100041 or BN45_100051 or BN45_10267 or BN45_20150 or BN45_20211 or BN45_30114 or BN45_30404 or BN45_50132

15. succinyl-CoA:acetoacetate CoA-transferase, EC 2.8.3.5
   acetoacetate + succinyl-CoA(5-) <=> acetoacetyl-CoA(4-) + succinate(2-)  (intracellular)
   Genes: BN45_50888 or BN45_50889

16. Succinate:ubiquinone oxidoreductase, EC 1.3.5.1
   succinate(2-) + Ubiquinone <=> Ubiquinol + fumarate(2-)  (intracellular)
   Genes: BN45_10271 or BN45_10272 or BN45_40028 or BN45_40029 or BN45_40030 or BN45_40031 or BN45_60357 or BN45_60358 or BN45_60359 or BN45_60360

Genes: BN45_20151, BN45_10517, BN45_40195, BN45_100006, BN45_100045, BN45_10244, BN45_10504, BN45_10724, BN45_10769, BN45_10771, BN45_110135, BN45_20198, BN45_20280, BN45_30109, BN45_30110, BN45_30192, BN45_30193, BN45_30570, BN45_50207, BN45_50869, BN45_51058, BN45_60020, BN45_70013, BN45_100014, BN45_100041, BN45_100051, BN45_10267, BN45_20150, BN45_20211, BN45_30114, BN45_30404, BN45_50132, BN45_50888, BN45_50889, BN45_10257, BN45_40222, BN45_50980, BN45_70088, BN45_50083, BN45_51425, BN45_51426, BN45_70128, BN45_90004, BN45_100030, BN45_10511, BN45_20064, BN45_20131, BN45_50573, BN45_50878, BN45_50879, BN45_50880, BN45_60341, BN45_10271, BN45_10272, BN45_40028, BN45_40029, BN45_40030, BN45_40031, BN45_60357, BN45_60358, BN45_60359, BN45_60360